Cardiolipin Biosynthesis CL(a-13:0/i-13:0/21:0/21:0) (SMP0379307)

Organism: Homo sapiens
Category: Metabolite Pathway / Metabolic

Summary:
Cardiolipin (CL) is an important component of the inner mitochondrial membrane where it constitutes about 20% of the total lipid composition. It is essential for the optimal function of numerous enzymes that are involved in mitochondrial energy metabolism (Wikipedia). Cardiolipin biosynthesis occurs mainly in the mitochondria, but there also exists an alternative synthesis route for CDP-diacylglycerol that takes place in the endoplasmic reticulum. This second route may supplement this pathway. All membrane-localized enzymes are coloured dark green in the image. First, dihydroxyacetone phosphate (or glycerone phosphate) from glycolysis is used by the cytosolic enzyme glycerol-3-phosphate dehydrogenase [NAD(+)] to synthesize sn-glycerol 3-phosphate. Second, the mitochondrial outer membrane enzyme glycerol-3-phosphate acyltransferase esterifies an acyl-group to the sn-1 position of sn-glycerol 3-phosphate to form 1-acyl-sn-glycerol 3-phosphate (lysophosphatidic acid or LPA). Third, the enzyme 1-acyl-sn-glycerol-3-phosphate acyltransferase converts LPA into phosphatidic acid (PA or 1,2-diacyl-sn-glycerol 3-phosphate) by esterifying an acyl-group to the sn-2 position of the glycerol backbone. PA is then transferred to the inner mitochondrial membrane to continue cardiolipin synthesis. Fourth, magnesium-dependent phosphatidate cytidylyltransferase catalyzes the conversion of PA into CDP-diacylglycerol. Fifth, CDP-diacylglycerol--glycerol-3-phosphate 3-phosphatidyltransferase synthesizes phosphatidylglycerophosphate (PGP). Sixth, phosphatidylglycerophosphatase and protein-tyrosine phosphatase dephosphorylates PGP to form phosphatidylglycerol (PG). Last, cardiolipin synthase catalyzes the synthesis of cardiolipin by transferring a phosphatidyl group from a second CDP-diacylglycerol to PG. It requires a divalent metal cation cofactor.

References:
PMID 16678169, PMID 21173190, PMID 22409430, PMID 16460752, PMID 24549054, PMID 7772607, PMID 14702039, PMID 17974005